AGORA2 Streptococcus mutans TCI 125: Plant polysaccharide degradation
Organism: Streptococcus mutans TCI 125
11 reactions and 5 genes.

- Apigenin 7-O-beta-D-glucoside + UDP-apiose ⇌ Apigenin 7-O-[beta-D-apiosyl-(1->2)-beta-D-glucoside] + H+ + UDP in the cytosol. UDP-apiose:apigenin 7-O-beta-D-glucoside 2-O-beta-D-apiofuranosyltransferase, encoded by K75_RS0101260.
- Digalacturonate + H2O ⇌ 2 D-Galacturonate in the cytosol. Digalacturonate hydrolase, encoded by K75_RS0103920.
- 29 H2O + Chicory inulin → 29 D-Fructose + D-glucose in the cytosol. Inulin degradation by beta-2->1-fructanase, no gene assigned.
- 2 H2O + Kestose (2 fru, 1 glc inulin-type fructo-oligosaccharide) → 2 D-Fructose + D-glucose in the extracellular space. Beta-2-1 fructan degradation, extracellular (EC 3.2.1.65), no gene assigned.
- 4 H2O + Kestopentaose (4 fru, 1 glc inulin-type fructo-oligosaccharide) → 4 D-Fructose + D-glucose in the extracellular space. Beta-2-1 fructan degradation, extracellular (EC 3.2.1.65), no gene assigned.
- 3 H2O + Kestotetraose (3 fru, 1 glc inulin-type fructo-oligosaccharide) → 3 D-Fructose + D-glucose in the extracellular space. Beta-2-1 fructan degradation, extracellular (EC 3.2.1.65), no gene assigned.
- H2O + Stachyose ⇌ D-Galactose + Raffinose in the cytosol. a-galactosidase (stachyose) (EC 3.2.1.22), encoded by WP_002267859.1 or K75_RS0103890. MetaNetX MNXR35877.
- H2O + Raffinose → D-Galactose + Sucrose in the cytosol. Raffinose galactohydrolase (EC 3.2.1.22), encoded by WP_002267859.1 or K75_RS0103890. MetaNetX MNXR32322.
- H2O + Sucrose → D-Fructose + D-glucose in the cytosol. sucrose hydrolyzing enzyme (EC 3.2.1.26), no gene assigned. MetaNetX MNXR93687.
- H2O + Raffinose → D-Fructose + Melibiose in the cytosol. raffinose hydrolyzing enzyme (EC 3.2.1.26), encoded by K75_RS0100335. MetaNetX MNXR84097.
- H2O + Melibiose → D-Galactose + D-glucose in the cytosol. a-galactosidase (melibiose) (EC 3.2.1.22), encoded by K75_RS0103890 or WP_002267859.1. MetaNetX MNXR93706.